Metabolic pathways - Stutzerimonas balearica (part 1 of 8)
KEGG pathway pbm01100
Organism: Stutzerimonas balearica (Prokaryotes > Bacteria > other Gammaproteobacteria > Stutzerimonas)
Derived from the reference map by orthology, which does not show that the pathway is active here.
Class: Pathway map

Fatty acid biosynthesis, elongation (module M00083, complete in this genome):
1. Acetyl-[acyl-carrier protein] + Malonyl-[acyl-carrier protein] <=> Acetoacetyl-[acp]. Acetyl-[acyl-carrier protein] + Malonyl-[acyl-carrier protein] <=> Acetoacetyl-[acp] + CO2 + Acyl-carrier protein (R04355, EC 2.3.1.179, 2.3.1.41). Catalysed by 3-oxoacyl-[acyl-carrier-protein] synthase I: CL52_08370; 3-oxoacyl-[acyl-carrier-protein] synthase II: CL52_07320.
2. Acetoacetyl-[acp] <=> (3R)-3-Hydroxybutanoyl-[acyl-carrier protein]. (3R)-3-Hydroxybutanoyl-[acyl-carrier protein] + NADP+ <=> Acetoacetyl-[acp] + NADPH + H+ (R04533, EC 1.1.1.100). Catalysed by 3-oxoacyl-[acyl-carrier protein] reductase: CL52_00660, fabG (CL52_05305), fabG (CL52_07310).
3. (3R)-3-Hydroxybutanoyl-[acyl-carrier protein] <=> But-2-enoyl-[acyl-carrier protein]. (3R)-3-Hydroxybutanoyl-[acyl-carrier protein] <=> But-2-enoyl-[acyl-carrier protein] + H2O (R04428, EC 4.2.1.59). Catalysed by 3-hydroxyacyl-[acyl-carrier protein] dehydratase / trans-2-decenoyl-[acyl-carrier protein] isomerase: CL52_08375; 3-hydroxyacyl-[acyl-carrier-protein] dehydratase: CL52_12950.
4. But-2-enoyl-[acyl-carrier protein] <=> Butyryl-[acp]. Butyryl-[acp] + NAD+ <=> But-2-enoyl-[acyl-carrier protein] + NADH + H+ (R04429, EC 1.3.1.9). Catalysed by enoyl-[acyl-carrier protein] reductase I: CL52_08895. Alternatively: Butyryl-[acp] + NADP+ <=> But-2-enoyl-[acyl-carrier protein] + NADPH + H+ (R04430, EC 1.3.1.10). Catalysed by enoyl-[acyl-carrier protein] reductase I: CL52_08895.
5. Butyryl-[acp] + Malonyl-[acyl-carrier protein] <=> 3-Oxohexanoyl-[acp]. Butyryl-[acp] + Malonyl-[acyl-carrier protein] <=> 3-Oxohexanoyl-[acp] + CO2 + Acyl-carrier protein (R04952, EC 2.3.1.179, 2.3.1.41). Catalysed by 3-oxoacyl-[acyl-carrier-protein] synthase I: CL52_08370; 3-oxoacyl-[acyl-carrier-protein] synthase II: CL52_07320.
6. 3-Oxohexanoyl-[acp] <=> (3R)-3-Hydroxyhexanoyl-[acyl-carrier protein]. (3R)-3-Hydroxyhexanoyl-[acyl-carrier protein] + NADP+ <=> 3-Oxohexanoyl-[acp] + NADPH + H+ (R04953, EC 1.1.1.100). Catalysed by 3-oxoacyl-[acyl-carrier protein] reductase: CL52_00660, fabG.
7. (3R)-3-Hydroxyhexanoyl-[acyl-carrier protein] <=> trans-Hex-2-enoyl-[acp]. (3R)-3-Hydroxyhexanoyl-[acyl-carrier protein] <=> trans-Hex-2-enoyl-[acp] + H2O (R04954, EC 4.2.1.59). Catalysed by 3-hydroxyacyl-[acyl-carrier protein] dehydratase / trans-2-decenoyl-[acyl-carrier protein] isomerase: CL52_08375; 3-hydroxyacyl-[acyl-carrier-protein] dehydratase: CL52_12950.
8. trans-Hex-2-enoyl-[acp] <=> Hexanoyl-[acp]. Hexanoyl-[acp] + NAD+ <=> trans-Hex-2-enoyl-[acp] + NADH + H+ (R04955, EC 1.3.1.9). Catalysed by enoyl-[acyl-carrier protein] reductase I: CL52_08895. Alternatively: Hexanoyl-[acp] + NADP+ <=> trans-Hex-2-enoyl-[acp] + NADPH + H+ (R04956, EC 1.3.1.10). Catalysed by enoyl-[acyl-carrier protein] reductase I: CL52_08895.
9. Hexanoyl-[acp] + Malonyl-[acyl-carrier protein] <=> 3-Oxooctanoyl-[acp]. Hexanoyl-[acp] + Malonyl-[acyl-carrier protein] <=> 3-Oxooctanoyl-[acp] + CO2 + Acyl-carrier protein (R04957, EC 2.3.1.179, 2.3.1.41). Catalysed by 3-oxoacyl-[acyl-carrier-protein] synthase I: CL52_08370; 3-oxoacyl-[acyl-carrier-protein] synthase II: CL52_07320.
10. 3-Oxooctanoyl-[acp] <=> (3R)-3-Hydroxyoctanoyl-[acyl-carrier protein]. (3R)-3-Hydroxyoctanoyl-[acyl-carrier protein] + NADP+ <=> 3-Oxooctanoyl-[acp] + NADPH + H+ (R04536, EC 1.1.1.100). Catalysed by 3-oxoacyl-[acyl-carrier protein] reductase: CL52_00660, fabG.
11. (3R)-3-Hydroxyoctanoyl-[acyl-carrier protein] <=> trans-Oct-2-enoyl-[acp]. (3R)-3-Hydroxyoctanoyl-[acyl-carrier protein] <=> trans-Oct-2-enoyl-[acp] + H2O (R04537, EC 4.2.1.59). Catalysed by 3-hydroxyacyl-[acyl-carrier protein] dehydratase / trans-2-decenoyl-[acyl-carrier protein] isomerase: CL52_08375; 3-hydroxyacyl-[acyl-carrier-protein] dehydratase: CL52_12950.
12. trans-Oct-2-enoyl-[acp] <=> Octanoyl-[acp]. Octanoyl-[acp] + NAD+ <=> trans-Oct-2-enoyl-[acp] + NADH + H+ (R04958, EC 1.3.1.9). Catalysed by enoyl-[acyl-carrier protein] reductase I: CL52_08895. Alternatively: Octanoyl-[acp] + NADP+ <=> trans-Oct-2-enoyl-[acp] + NADPH + H+ (R04959, EC 1.3.1.10). Catalysed by enoyl-[acyl-carrier protein] reductase I: CL52_08895.
13. Octanoyl-[acp] + Malonyl-[acyl-carrier protein] <=> 3-Oxodecanoyl-[acp]. Octanoyl-[acp] + Malonyl-[acyl-carrier protein] <=> 3-Oxodecanoyl-[acp] + CO2 + Acyl-carrier protein (R04960, EC 2.3.1.179, 2.3.1.41). Catalysed by 3-oxoacyl-[acyl-carrier-protein] synthase I: CL52_08370; 3-oxoacyl-[acyl-carrier-protein] synthase II: CL52_07320.
14. 3-Oxodecanoyl-[acp] <=> (3R)-3-Hydroxydecanoyl-[acyl-carrier protein]. (3R)-3-Hydroxydecanoyl-[acyl-carrier protein] + NADP+ <=> 3-Oxodecanoyl-[acp] + NADPH (R04534, EC 1.1.1.100). Catalysed by 3-oxoacyl-[acyl-carrier protein] reductase: CL52_00660, fabG.
15. (3R)-3-Hydroxydecanoyl-[acyl-carrier protein] <=> trans-Dec-2-enoyl-[acp]. (3R)-3-Hydroxydecanoyl-[acyl-carrier protein] <=> trans-Dec-2-enoyl-[acp] + H2O (R04535, EC 4.2.1.59). Catalysed by 3-hydroxyacyl-[acyl-carrier protein] dehydratase / trans-2-decenoyl-[acyl-carrier protein] isomerase: CL52_08375; 3-hydroxyacyl-[acyl-carrier-protein] dehydratase: CL52_12950.
16. trans-Dec-2-enoyl-[acp] <=> Decanoyl-[acp]. Decanoyl-[acp] + NAD+ <=> trans-Dec-2-enoyl-[acp] + NADH + H+ (R04961, EC 1.3.1.9). Catalysed by enoyl-[acyl-carrier protein] reductase I: CL52_08895. Alternatively: Decanoyl-[acp] + NADP+ <=> trans-Dec-2-enoyl-[acp] + NADPH + H+ (R04962, EC 1.3.1.10). Catalysed by enoyl-[acyl-carrier protein] reductase I: CL52_08895.
17. Decanoyl-[acp] + Malonyl-[acyl-carrier protein] <=> 3-Oxododecanoyl-[acp]. Decanoyl-[acp] + Malonyl-[acyl-carrier protein] <=> 3-Oxododecanoyl-[acp] + CO2 + Acyl-carrier protein (R04963, EC 2.3.1.179, 2.3.1.41). Catalysed by 3-oxoacyl-[acyl-carrier-protein] synthase I: CL52_08370; 3-oxoacyl-[acyl-carrier-protein] synthase II: CL52_07320.
18. 3-Oxododecanoyl-[acp] <=> (3R)-3-Hydroxydodecanoyl-[acyl-carrier protein]. (3R)-3-Hydroxydodecanoyl-[acyl-carrier protein] + NADP+ <=> 3-Oxododecanoyl-[acp] + NADPH + H+ (R04964, EC 1.1.1.100). Catalysed by 3-oxoacyl-[acyl-carrier protein] reductase: CL52_00660, fabG.
19. (3R)-3-Hydroxydodecanoyl-[acyl-carrier protein] <=> trans-Dodec-2-enoyl-[acp]. (3R)-3-Hydroxydodecanoyl-[acyl-carrier protein] <=> trans-Dodec-2-enoyl-[acp] + H2O (R04965, EC 4.2.1.59). Catalysed by 3-hydroxyacyl-[acyl-carrier protein] dehydratase / trans-2-decenoyl-[acyl-carrier protein] isomerase: CL52_08375; 3-hydroxyacyl-[acyl-carrier-protein] dehydratase: CL52_12950.
20. trans-Dodec-2-enoyl-[acp] <=> Dodecanoyl-[acyl-carrier protein]. Dodecanoyl-[acyl-carrier protein] + NAD+ <=> trans-Dodec-2-enoyl-[acp] + NADH + H+ (R04724, EC 1.3.1.9). Catalysed by enoyl-[acyl-carrier protein] reductase I: CL52_08895. Alternatively: Dodecanoyl-[acyl-carrier protein] + NADP+ <=> trans-Dodec-2-enoyl-[acp] + NADPH + H+ (R04725, EC 1.3.1.10). Catalysed by enoyl-[acyl-carrier protein] reductase I: CL52_08895.
21. Dodecanoyl-[acyl-carrier protein] + Malonyl-[acyl-carrier protein] <=> 3-Oxotetradecanoyl-[acp]. Dodecanoyl-[acyl-carrier protein] + Malonyl-[acyl-carrier protein] <=> 3-Oxotetradecanoyl-[acp] + CO2 + Acyl-carrier protein (R04726, EC 2.3.1.179, 2.3.1.41). Catalysed by 3-oxoacyl-[acyl-carrier-protein] synthase I: CL52_08370; 3-oxoacyl-[acyl-carrier-protein] synthase II: CL52_07320.
22. 3-Oxotetradecanoyl-[acp] <=> (3R)-3-Hydroxytetradecanoyl-[acyl-carrier protein]. (3R)-3-Hydroxytetradecanoyl-[acyl-carrier protein] + NADP+ <=> 3-Oxotetradecanoyl-[acp] + NADPH + H+ (R04566, EC 1.1.1.100). Catalysed by 3-oxoacyl-[acyl-carrier protein] reductase: CL52_00660, fabG.
23. (3R)-3-Hydroxytetradecanoyl-[acyl-carrier protein] <=> trans-Tetradec-2-enoyl-[acp]. (3R)-3-Hydroxytetradecanoyl-[acyl-carrier protein] <=> trans-Tetradec-2-enoyl-[acp] + H2O (R04568, EC 4.2.1.59). Catalysed by 3-hydroxyacyl-[acyl-carrier protein] dehydratase / trans-2-decenoyl-[acyl-carrier protein] isomerase: CL52_08375; 3-hydroxyacyl-[acyl-carrier-protein] dehydratase: CL52_12950.
24. trans-Tetradec-2-enoyl-[acp] <=> Tetradecanoyl-[acp]. Tetradecanoyl-[acp] + NAD+ <=> trans-Tetradec-2-enoyl-[acp] + NADH + H+ (R04966, EC 1.3.1.9). Catalysed by enoyl-[acyl-carrier protein] reductase I: CL52_08895. Alternatively: Tetradecanoyl-[acp] + NADP+ <=> trans-Tetradec-2-enoyl-[acp] + NADPH + H+ (R04967, EC 1.3.1.10). Catalysed by enoyl-[acyl-carrier protein] reductase I: CL52_08895.
25. Tetradecanoyl-[acp] + Malonyl-[acyl-carrier protein] <=> 3-Oxohexadecanoyl-[acp]. Tetradecanoyl-[acp] + Malonyl-[acyl-carrier protein] <=> 3-Oxohexadecanoyl-[acp] + CO2 + Acyl-carrier protein (R04968, EC 2.3.1.179, 2.3.1.41). Catalysed by 3-oxoacyl-[acyl-carrier-protein] synthase I: CL52_08370; 3-oxoacyl-[acyl-carrier-protein] synthase II: CL52_07320.
26. 3-Oxohexadecanoyl-[acp] <=> (3R)-3-Hydroxypalmitoyl-[acyl-carrier protein]. (3R)-3-Hydroxypalmitoyl-[acyl-carrier protein] + NADP+ <=> 3-Oxohexadecanoyl-[acp] + NADPH + H+ (R04543, EC 1.1.1.100). Catalysed by 3-oxoacyl-[acyl-carrier protein] reductase: CL52_00660, fabG.
27. (3R)-3-Hydroxypalmitoyl-[acyl-carrier protein] <=> trans-Hexadec-2-enoyl-[acp]. (3R)-3-Hydroxypalmitoyl-[acyl-carrier protein] <=> trans-Hexadec-2-enoyl-[acp] + H2O (R04544, EC 4.2.1.59). Catalysed by 3-hydroxyacyl-[acyl-carrier protein] dehydratase / trans-2-decenoyl-[acyl-carrier protein] isomerase: CL52_08375; 3-hydroxyacyl-[acyl-carrier-protein] dehydratase: CL52_12950.
28. trans-Hexadec-2-enoyl-[acp] <=> Hexadecanoyl-[acp]. Hexadecanoyl-[acp] + NAD+ <=> trans-Hexadec-2-enoyl-[acp] + NADH + H+ (R04969, EC 1.3.1.9). Catalysed by enoyl-[acyl-carrier protein] reductase I: CL52_08895. Alternatively: Hexadecanoyl-[acp] + NADP+ <=> trans-Hexadec-2-enoyl-[acp] + NADPH + H+ (R04970, EC 1.3.1.10). Catalysed by enoyl-[acyl-carrier protein] reductase I: CL52_08895.

beta-Oxidation (module M00087, complete in this genome):
1. Palmitoyl-CoA <=> trans-Hexadec-2-enoyl-CoA. Palmitoyl-CoA + FAD <=> trans-Hexadec-2-enoyl-CoA + FADH2 (R01279, EC 1.3.8.7, 1.3.99.-). Catalysed by acyl-CoA dehydrogenase: CL52_09405, CL52_10790, CL52_16985; acyl-CoA dehydrogenase: fadE (CL52_10675).
2. trans-Hexadec-2-enoyl-CoA <=> (S)-3-Hydroxyhexadecanoyl-CoA. (S)-3-Hydroxyhexadecanoyl-CoA <=> trans-Hexadec-2-enoyl-CoA + H2O (R04738, EC 4.2.1.17). Catalysed by enoyl-CoA hydratase: CL52_10055; 3-hydroxyacyl-CoA dehydrogenase / enoyl-CoA hydratase / 3-hydroxybutyryl-CoA epimerase / enoyl-CoA isomerase: fadB (CL52_08760), fadB (CL52_12030).
3. (S)-3-Hydroxyhexadecanoyl-CoA <=> 3-Oxopalmitoyl-CoA. (S)-3-Hydroxyhexadecanoyl-CoA + NAD+ <=> 3-Oxopalmitoyl-CoA + NADH + H+ (R04737, EC 1.1.1.35). Catalysed by 3-hydroxyacyl-CoA dehydrogenase / enoyl-CoA hydratase / 3-hydroxybutyryl-CoA epimerase / enoyl-CoA isomerase: fadB; 3-hydroxyacyl-CoA dehydrogenase: CL52_00835.
4. 3-Oxopalmitoyl-CoA <=> Tetradecanoyl-CoA + Acetyl-CoA. Tetradecanoyl-CoA + Acetyl-CoA <=> CoA + 3-Oxopalmitoyl-CoA (R03991, EC 2.3.1.16). Catalysed by acetyl-CoA acyltransferase: CL52_10865, fadA (CL52_12025).
5. Tetradecanoyl-CoA <=> trans-Tetradec-2-enoyl-CoA. Tetradecanoyl-CoA + FAD <=> trans-Tetradec-2-enoyl-CoA + FADH2 (R03990, EC 1.3.8.7, 1.3.99.-). Catalysed by acyl-CoA dehydrogenase: CL52_09405, CL52_10790, CL52_16985; acyl-CoA dehydrogenase: fadE.
6. trans-Tetradec-2-enoyl-CoA <=> (S)-3-Hydroxytetradecanoyl-CoA. (S)-3-Hydroxytetradecanoyl-CoA <=> trans-Tetradec-2-enoyl-CoA + H2O (R04740, EC 4.2.1.17). Catalysed by enoyl-CoA hydratase: CL52_10055; 3-hydroxyacyl-CoA dehydrogenase / enoyl-CoA hydratase / 3-hydroxybutyryl-CoA epimerase / enoyl-CoA isomerase: fadB.
7. (S)-3-Hydroxytetradecanoyl-CoA <=> 3-Oxotetradecanoyl-CoA. (S)-3-Hydroxytetradecanoyl-CoA + NAD+ <=> 3-Oxotetradecanoyl-CoA + NADH (R04739, EC 1.1.1.35). Catalysed by 3-hydroxyacyl-CoA dehydrogenase / enoyl-CoA hydratase / 3-hydroxybutyryl-CoA epimerase / enoyl-CoA isomerase: fadB; 3-hydroxyacyl-CoA dehydrogenase: CL52_00835.
8. 3-Oxotetradecanoyl-CoA <=> Lauroyl-CoA + Acetyl-CoA. Lauroyl-CoA + Acetyl-CoA <=> CoA + 3-Oxotetradecanoyl-CoA (R03858, EC 2.3.1.16). Catalysed by acetyl-CoA acyltransferase: CL52_10865, fadA.
9. Lauroyl-CoA <=> 2-trans-Dodecenoyl-CoA. Lauroyl-CoA + FAD <=> 2-trans-Dodecenoyl-CoA + FADH2 (R03857, EC 1.3.8.7, 1.3.99.-). Catalysed by acyl-CoA dehydrogenase: CL52_09405, CL52_10790, CL52_16985; acyl-CoA dehydrogenase: fadE.
10. 2-trans-Dodecenoyl-CoA <=> (S)-3-Hydroxydodecanoyl-CoA. (S)-3-Hydroxydodecanoyl-CoA <=> 2-trans-Dodecenoyl-CoA + H2O (R04170, EC 4.2.1.17). Catalysed by enoyl-CoA hydratase: CL52_10055; 3-hydroxyacyl-CoA dehydrogenase / enoyl-CoA hydratase / 3-hydroxybutyryl-CoA epimerase / enoyl-CoA isomerase: fadB.
11. (S)-3-Hydroxydodecanoyl-CoA <=> 3-Oxododecanoyl-CoA. (S)-3-Hydroxydodecanoyl-CoA + NAD+ <=> 3-Oxododecanoyl-CoA + NADH + H+ (R04741, EC 1.1.1.35). Catalysed by 3-hydroxyacyl-CoA dehydrogenase / enoyl-CoA hydratase / 3-hydroxybutyryl-CoA epimerase / enoyl-CoA isomerase: fadB; 3-hydroxyacyl-CoA dehydrogenase: CL52_00835.
12. 3-Oxododecanoyl-CoA <=> Decanoyl-CoA + Acetyl-CoA. Decanoyl-CoA + Acetyl-CoA <=> CoA + 3-Oxododecanoyl-CoA (R04742, EC 2.3.1.16). Catalysed by acetyl-CoA acyltransferase: CL52_10865, fadA.
13. Decanoyl-CoA <=> trans-Dec-2-enoyl-CoA. Decanoyl-CoA + FAD <=> trans-Dec-2-enoyl-CoA + FADH2 (R04754, EC 1.3.8.7, 1.3.99.-). Catalysed by acyl-CoA dehydrogenase: CL52_09405, CL52_10790, CL52_16985; acyl-CoA dehydrogenase: fadE.
14. trans-Dec-2-enoyl-CoA <=> (S)-Hydroxydecanoyl-CoA. (S)-Hydroxydecanoyl-CoA <=> trans-Dec-2-enoyl-CoA + H2O (R04744, EC 4.2.1.17). Catalysed by enoyl-CoA hydratase: CL52_10055; 3-hydroxyacyl-CoA dehydrogenase / enoyl-CoA hydratase / 3-hydroxybutyryl-CoA epimerase / enoyl-CoA isomerase: fadB.
15. (S)-Hydroxydecanoyl-CoA <=> 3-Oxodecanoyl-CoA. (S)-Hydroxydecanoyl-CoA + NAD+ <=> 3-Oxodecanoyl-CoA + NADH + H+ (R04743, EC 1.1.1.35). Catalysed by 3-hydroxyacyl-CoA dehydrogenase: CL52_00835.
16. 3-Oxodecanoyl-CoA <=> Octanoyl-CoA + Acetyl-CoA. Octanoyl-CoA + Acetyl-CoA <=> CoA + 3-Oxodecanoyl-CoA (R03778, EC 2.3.1.16). Catalysed by acetyl-CoA acyltransferase: CL52_10865, fadA.
17. Octanoyl-CoA <=> trans-Oct-2-enoyl-CoA. Octanoyl-CoA + FAD <=> trans-Oct-2-enoyl-CoA + FADH2 (R03777, EC 1.3.8.7, 1.3.99.-). Catalysed by acyl-CoA dehydrogenase: CL52_09405, CL52_10790, CL52_16985; acyl-CoA dehydrogenase: fadE.
18. trans-Oct-2-enoyl-CoA <=> (S)-3-Hydroxyoctanoyl-CoA. (S)-3-Hydroxyoctanoyl-CoA <=> trans-Oct-2-enoyl-CoA + H2O (R04746, EC 4.2.1.17). Catalysed by enoyl-CoA hydratase: CL52_10055; 3-hydroxyacyl-CoA dehydrogenase / enoyl-CoA hydratase / 3-hydroxybutyryl-CoA epimerase / enoyl-CoA isomerase: fadB.
19. (S)-3-Hydroxyoctanoyl-CoA <=> 3-Oxooctanoyl-CoA. (S)-3-Hydroxyoctanoyl-CoA + NAD+ <=> 3-Oxooctanoyl-CoA + NADH + H+ (R04745, EC 1.1.1.35). Catalysed by 3-hydroxyacyl-CoA dehydrogenase / enoyl-CoA hydratase / 3-hydroxybutyryl-CoA epimerase / enoyl-CoA isomerase: fadB; 3-hydroxyacyl-CoA dehydrogenase: CL52_00835.
20. 3-Oxooctanoyl-CoA <=> Hexanoyl-CoA + Acetyl-CoA. Hexanoyl-CoA + Acetyl-CoA <=> CoA + 3-Oxooctanoyl-CoA (R04747, EC 2.3.1.16). Catalysed by acetyl-CoA acyltransferase: CL52_10865, fadA.
21. Hexanoyl-CoA <=> trans-Hex-2-enoyl-CoA. Hexanoyl-CoA + FAD <=> trans-Hex-2-enoyl-CoA + FADH2 (R04751, EC 1.3.8.1, 1.3.8.7, 1.3.99.-). Catalysed by butyryl-CoA dehydrogenase: CL52_10095; acyl-CoA dehydrogenase: CL52_09405, CL52_10790, CL52_16985; acyl-CoA dehydrogenase: fadE.
22. trans-Hex-2-enoyl-CoA <=> (S)-Hydroxyhexanoyl-CoA. (S)-Hydroxyhexanoyl-CoA <=> trans-Hex-2-enoyl-CoA + H2O (R04749, EC 4.2.1.17). Catalysed by enoyl-CoA hydratase: CL52_10055; 3-hydroxyacyl-CoA dehydrogenase / enoyl-CoA hydratase / 3-hydroxybutyryl-CoA epimerase / enoyl-CoA isomerase: fadB.
23. (S)-Hydroxyhexanoyl-CoA <=> 3-Oxohexanoyl-CoA. (S)-Hydroxyhexanoyl-CoA + NAD+ <=> 3-Oxohexanoyl-CoA + NADH + H+ (R04748, EC 1.1.1.35). Catalysed by 3-hydroxyacyl-CoA dehydrogenase / enoyl-CoA hydratase / 3-hydroxybutyryl-CoA epimerase / enoyl-CoA isomerase: fadB; 3-hydroxyacyl-CoA dehydrogenase: CL52_00835.
24. 3-Oxohexanoyl-CoA <=> Butanoyl-CoA + Acetyl-CoA. Acetyl-CoA + Butanoyl-CoA <=> CoA + 3-Oxohexanoyl-CoA (R01177, EC 2.3.1.16, 2.3.1.9). Catalysed by acetyl-CoA C-acetyltransferase: CL52_04915, CL52_08755, CL52_10100; acetyl-CoA acyltransferase: CL52_10865, fadA.
25. Butanoyl-CoA <=> Crotonoyl-CoA. Butanoyl-CoA + FAD <=> FADH2 + Crotonoyl-CoA (R01175, EC 1.3.8.1, 1.3.8.7, 1.3.99.-). Catalysed by butyryl-CoA dehydrogenase: CL52_10095; acyl-CoA dehydrogenase: CL52_09405, CL52_10790, CL52_16985; acyl-CoA dehydrogenase: fadE.
26. Crotonoyl-CoA <=> (S)-3-Hydroxybutanoyl-CoA. (S)-3-Hydroxybutanoyl-CoA <=> Crotonoyl-CoA + H2O (R03026, EC 4.2.1.17). Catalysed by enoyl-CoA hydratase: CL52_10055; 3-hydroxyacyl-CoA dehydrogenase / enoyl-CoA hydratase / 3-hydroxybutyryl-CoA epimerase / enoyl-CoA isomerase: fadB.
27. (S)-3-Hydroxybutanoyl-CoA <=> Acetoacetyl-CoA. (S)-3-Hydroxybutanoyl-CoA + NAD+ <=> Acetoacetyl-CoA + NADH + H+ (R01975, EC 1.1.1.35). Catalysed by 3-hydroxyacyl-CoA dehydrogenase / enoyl-CoA hydratase / 3-hydroxybutyryl-CoA epimerase / enoyl-CoA isomerase: fadB; 3-hydroxyacyl-CoA dehydrogenase: CL52_00835.
28. Acetoacetyl-CoA <=> Acetyl-CoA. 2 Acetyl-CoA <=> CoA + Acetoacetyl-CoA (R00238, EC 2.3.1.16, 2.3.1.9). Catalysed by acetyl-CoA C-acetyltransferase: CL52_04915, CL52_08755, CL52_10100; acetyl-CoA acyltransferase: CL52_10865, fadA.

Catechol meta-cleavage, catechol => acetyl-CoA / 4-methylcatechol => propanoyl-CoA (module M00569, complete in this genome):
1. Catechol <=> 2-Hydroxymuconate semialdehyde. Catechol + Oxygen <=> 2-Hydroxymuconate semialdehyde (R00816, EC 1.13.11.2). Catalysed by catechol 2,3-dioxygenase: CL52_14695.
2. 2-Hydroxymuconate semialdehyde <=> 2-Hydroxymuconate. 2-Hydroxymuconate semialdehyde + NAD+ + H2O <=> 2-Hydroxymuconate + NADH + H+ (R02762, EC 1.2.1.85). Catalysed by aminomuconate-semialdehyde/2-hydroxymuconate-6-semialdehyde dehydrogenase: CL52_14700.
3. 2-Hydroxymuconate <=> gamma-Oxalocrotonate (R03966, EC 5.3.2.6). Catalysed by 4-oxalocrotonate tautomerase: CL52_14730.
4. gamma-Oxalocrotonate <=> 2-Hydroxy-2,4-pentadienoate. gamma-Oxalocrotonate <=> 2-Hydroxy-2,4-pentadienoate + CO2 (R02602, EC 4.1.1.77). Catalysed by 2-oxo-3-hexenedioate decarboxylase: CL52_14725.
  Alternative to steps 2-4: 2-Hydroxymuconate semialdehyde <=> 2-Hydroxy-2,4-pentadienoate. 2-Hydroxy-2,4-pentadienoate + Formate <=> 2-Hydroxymuconate semialdehyde + H2O (R02604, EC 3.7.1.9). Catalysed by 2-hydroxymuconate-semialdehyde hydrolase: CL52_14705.
5. 2-Hydroxy-2,4-pentadienoate <=> 4-Hydroxy-2-oxopentanoate. 2-Hydroxy-2,4-pentadienoate + H2O <=> 4-Hydroxy-2-oxopentanoate (R02601, EC 4.2.1.80). Catalysed by 2-oxopent-4-enoate/cis-2-oxohex-4-enoate hydratase: CL52_14710.
6. 4-Hydroxy-2-oxopentanoate <=> Pyruvate + Acetaldehyde. Acetaldehyde + Pyruvate <=> 4-Hydroxy-2-oxopentanoate (R00750, EC 4.1.3.39). Catalysed by 4-hydroxy-2-oxovalerate/4-hydroxy-2-oxohexanoate aldolase: CL52_14720.
7. Acetaldehyde <=> Acetyl-CoA. Acetaldehyde + CoA + NAD+ <=> Acetyl-CoA + NADH + H+ (R00228, EC 1.2.1.10). Catalysed by acetaldehyde/propanal dehydrogenase: CL52_14715.
8. New starting compound: 4-Methylcatechol <=> 2-Hydroxy-5-methyl-cis,cis-muconic semialdehyde. 4-Methylcatechol + Oxygen <=> 2-Hydroxy-5-methyl-cis,cis-muconic semialdehyde (R05295, EC 1.13.11.2). Catalysed by catechol 2,3-dioxygenase: CL52_14695.
9. 2-Hydroxy-5-methyl-cis,cis-muconic semialdehyde <=> 2-Hydroxy-5-methyl-cis,cis-muconate. 2-Hydroxy-5-methyl-cis,cis-muconic semialdehyde + NAD+ + H2O <=> 2-Hydroxy-5-methyl-cis,cis-muconate + NADH + H+ (R05353, EC 1.2.1.85). Catalysed by aminomuconate-semialdehyde/2-hydroxymuconate-6-semialdehyde dehydrogenase: CL52_14700.
10. 2-Hydroxy-5-methyl-cis,cis-muconate <=> 2-Oxo-5-methyl-cis-muconate (R05389, EC 5.3.2.6). Catalysed by 4-oxalocrotonate tautomerase: CL52_14730.
11. 2-Oxo-5-methyl-cis-muconate <=> 2-Hydroxy-cis-hex-2,4-dienoate. 2-Oxo-5-methyl-cis-muconate <=> 2-Hydroxy-cis-hex-2,4-dienoate + CO2 (R05374, EC 4.1.1.77). Catalysed by 2-oxo-3-hexenedioate decarboxylase: CL52_14725.
  Alternative to steps 9-11: 2-Hydroxy-5-methyl-cis,cis-muconic semialdehyde <=> 2-Hydroxy-cis-hex-2,4-dienoate. 2-Hydroxy-5-methyl-cis,cis-muconic semialdehyde + H2O <=> Formate + 2-Hydroxy-cis-hex-2,4-dienoate (R05865, EC 3.7.1.9). Catalysed by 2-hydroxymuconate-semialdehyde hydrolase: CL52_14705.
12. 2-Hydroxy-cis-hex-2,4-dienoate <=> 4-Hydroxy-2-oxohexanoic acid. 2-Hydroxy-cis-hex-2,4-dienoate + H2O <=> 4-Hydroxy-2-oxohexanoic acid (R05864, EC 4.2.1.132). Catalysed by 2-oxopent-4-enoate/cis-2-oxohex-4-enoate hydratase: CL52_14710.
13. 4-Hydroxy-2-oxohexanoic acid <=> Pyruvate + Propanal. Propanal + Pyruvate <=> 4-Hydroxy-2-oxohexanoic acid (R05298, EC 4.1.3.43). Catalysed by 4-hydroxy-2-oxovalerate/4-hydroxy-2-oxohexanoate aldolase: CL52_14720.
14. Propanal <=> Propanoyl-CoA. Propanal + NAD+ + CoA <=> Propanoyl-CoA + NADH + H+ (R09097, EC 1.2.1.87). Catalysed by acetaldehyde/propanal dehydrogenase: CL52_14715.

Citrate cycle (TCA cycle, Krebs cycle) (module M00009, complete in this genome):
1. Acetyl-CoA + Oxaloacetate <=> Citrate. Citrate + CoA <=> Acetyl-CoA + H2O + Oxaloacetate (R00351, EC 2.3.3.1, 2.3.3.5). Catalysed by citrate synthase: gltA (CL52_08255); 2-methylcitrate synthase: CL52_08580.
2. Citrate <=> Isocitrate. Citrate <=> cis-Aconitate + H2O (R01325, EC 4.2.1.3). Catalysed by aconitate hydratase 2 / 2-methylisocitrate dehydratase: CL52_08635; aconitate hydratase A / 2-methylisocitrate dehydratase: CL52_08150. Then: Isocitrate <=> cis-Aconitate + H2O (R01900, EC 4.2.1.3). Catalysed by aconitate hydratase 2 / 2-methylisocitrate dehydratase: CL52_08635; aconitate hydratase A / 2-methylisocitrate dehydratase: CL52_08150. Alternatively: Citrate <=> Isocitrate (R01324, EC 4.2.1.3). Catalysed by aconitate hydratase 2 / 2-methylisocitrate dehydratase: CL52_08635; aconitate hydratase A / 2-methylisocitrate dehydratase: CL52_08150.
3. Isocitrate <=> 2-Oxoglutarate. Isocitrate + NADP+ <=> Oxalosuccinate + NADPH + H+ (R01899, EC 1.1.1.42). Catalysed by isocitrate dehydrogenase: CL52_10265, CL52_10270. Then: Oxalosuccinate <=> 2-Oxoglutarate + CO2 (R00268, EC 1.1.1.42). Catalysed by isocitrate dehydrogenase: CL52_10265, CL52_10270. Alternatively: Isocitrate + NADP+ <=> 2-Oxoglutarate + CO2 + NADPH + H+ (R00267, EC 1.1.1.42). Catalysed by isocitrate dehydrogenase: CL52_10265, CL52_10270.
4. 2-Oxoglutarate + Enzyme N6-(lipoyl)lysine => [Dihydrolipoyllysine-residue succinyltransferase] S-succinyldihydrolipoyllysine. 2-Oxoglutarate + Thiamin diphosphate <=> 3-Carboxy-1-hydroxypropyl-ThPP + CO2 (R00621, EC 1.2.4.2). Catalysed by 2-oxoglutarate dehydrogenase E1 component: CL52_08280. Then: 3-Carboxy-1-hydroxypropyl-ThPP + Enzyme N6-(lipoyl)lysine <=> [Dihydrolipoyllysine-residue succinyltransferase] S-succinyldihydrolipoyllysine + Thiamin diphosphate (R03316, EC 1.2.4.2). Catalysed by 2-oxoglutarate dehydrogenase E1 component: CL52_08280. Alternatively: 2-Oxoglutarate + Enzyme N6-(lipoyl)lysine <=> [Dihydrolipoyllysine-residue succinyltransferase] S-succinyldihydrolipoyllysine + CO2 (R01700, EC 1.2.4.2). Catalysed by 2-oxoglutarate dehydrogenase E1 component: CL52_08280.
5. [Dihydrolipoyllysine-residue succinyltransferase] S-succinyldihydrolipoyllysine => Succinyl-CoA + Enzyme N6-(dihydrolipoyl)lysine. Succinyl-CoA + Enzyme N6-(dihydrolipoyl)lysine <=> CoA + [Dihydrolipoyllysine-residue succinyltransferase] S-succinyldihydrolipoyllysine (R02570, EC 2.3.1.61). Catalysed by 2-oxoglutarate dehydrogenase E2 component (dihydrolipoamide succinyltransferase): CL52_08285.
6. Enzyme N6-(dihydrolipoyl)lysine <=> Enzyme N6-(lipoyl)lysine. Enzyme N6-(dihydrolipoyl)lysine + NAD+ <=> Enzyme N6-(lipoyl)lysine + NADH + H+ (R07618, EC 1.8.1.4). Catalysed by dihydrolipoyl dehydrogenase: CL52_08290.
7. Succinyl-CoA <=> Succinate. ATP + Succinate + CoA <=> ADP + Orthophosphate + Succinyl-CoA (R00405, EC 6.2.1.5). Catalysed by succinyl-CoA synthetase alpha subunit: CL52_08300; succinyl-CoA synthetase beta subunit: sucC (CL52_08295). Alternatively: Succinyl-CoA + Acetate <=> Acetyl-CoA + Succinate (R10343, EC 2.8.3.18). Catalysed by succinyl-CoA:acetate CoA-transferase: CL52_13780, CL52_18020.
8. Succinate <=> Fumarate. Quinone + Succinate <=> Hydroquinone + Fumarate (R02164, EC 1.3.5.1). Catalysed by succinate dehydrogenase flavoprotein subunit: sdhA (CL52_08270); succinate dehydrogenase iron-sulfur subunit: sdhB (CL52_08275); succinate dehydrogenase cytochrome b subunit: CL52_08260; succinate dehydrogenase membrane anchor subunit: CL52_08265.
9. Fumarate <=> (S)-Malate. (S)-Malate <=> Fumarate + H2O (R01082, EC 4.2.1.2). Catalysed by fumarate hydratase, class I: CL52_15670; fumarate hydratase, class II: CL52_10860.
10. (S)-Malate <=> Oxaloacetate. (S)-Malate + Quinone <=> Oxaloacetate + Hydroquinone (R00361, EC 1.1.5.4). Catalysed by malate dehydrogenase (quinone): CL52_15870.

De novo purine biosynthesis, PRPP + glutamine => IMP (module M00048, complete in this genome):
1. 5-Phospho-alpha-D-ribose 1-diphosphate + L-Glutamine <=> 5-Phosphoribosylamine. 5-Phosphoribosylamine + Diphosphate + L-Glutamate <=> L-Glutamine + 5-Phospho-alpha-D-ribose 1-diphosphate + H2O (R01072, EC 2.4.2.14). Catalysed by amidophosphoribosyltransferase: CL52_11650.
2. 5-Phosphoribosylamine <=> 5'-Phosphoribosylglycinamide. ATP + 5-Phosphoribosylamine + Glycine <=> ADP + Orthophosphate + 5'-Phosphoribosylglycinamide (R04144, EC 6.3.4.13). Catalysed by phosphoribosylamine---glycine ligase: CL52_04655.
3. 5'-Phosphoribosylglycinamide <=> 5'-Phosphoribosyl-N-formylglycinamide. 10-Formyltetrahydrofolate + 5'-Phosphoribosylglycinamide <=> Tetrahydrofolate + 5'-Phosphoribosyl-N-formylglycinamide (R04325, EC 2.1.2.2). Catalysed by phosphoribosylglycinamide formyltransferase 1: CL52_13960. Alternatively: Formate + ATP + 5'-Phosphoribosylglycinamide <=> ADP + Orthophosphate + 5'-Phosphoribosyl-N-formylglycinamide (R06974, EC 6.3.1.21). Catalysed by phosphoribosylglycinamide formyltransferase 2: purT (CL52_15460).
4. 5'-Phosphoribosyl-N-formylglycinamide <=> 2-(Formamido)-N1-(5'-phosphoribosyl)acetamidine. ATP + 5'-Phosphoribosyl-N-formylglycinamide + L-Glutamine + H2O <=> ADP + Orthophosphate + 2-(Formamido)-N1-(5'-phosphoribosyl)acetamidine + L-Glutamate (R04463, EC 6.3.5.3). Catalysed by phosphoribosylformylglycinamidine synthase: CL52_15495.
5. 2-(Formamido)-N1-(5'-phosphoribosyl)acetamidine <=> Aminoimidazole ribotide. ATP + 2-(Formamido)-N1-(5'-phosphoribosyl)acetamidine <=> ADP + Orthophosphate + Aminoimidazole ribotide (R04208, EC 6.3.3.1). Catalysed by phosphoribosylformylglycinamidine cyclo-ligase: CL52_13955.
6. Aminoimidazole ribotide <=> 5-Carboxyamino-1-(5-phospho-D-ribosyl)imidazole. ATP + Aminoimidazole ribotide + HCO3- <=> ADP + Orthophosphate + 5-Carboxyamino-1-(5-phospho-D-ribosyl)imidazole (R07404, EC 6.3.4.18). Catalysed by 5-(carboxyamino)imidazole ribonucleotide synthase: CL52_19685.
7. 5-Carboxyamino-1-(5-phospho-D-ribosyl)imidazole <=> 1-(5-Phospho-D-ribosyl)-5-amino-4-imidazolecarboxylate (R07405, EC 5.4.99.18). Catalysed by 5-(carboxyamino)imidazole ribonucleotide mutase: CL52_19690.
8. 1-(5-Phospho-D-ribosyl)-5-amino-4-imidazolecarboxylate <=> 1-(5'-Phosphoribosyl)-5-amino-4-(N-succinocarboxamide)-imidazole. ATP + 1-(5-Phospho-D-ribosyl)-5-amino-4-imidazolecarboxylate + L-Aspartate <=> ADP + Orthophosphate + 1-(5'-Phosphoribosyl)-5-amino-4-(N-succinocarboxamide)-imidazole (R04591, EC 6.3.2.6). Catalysed by phosphoribosylaminoimidazole-succinocarboxamide synthase: CL52_13740.
9. 1-(5'-Phosphoribosyl)-5-amino-4-(N-succinocarboxamide)-imidazole <=> 1-(5'-Phosphoribosyl)-5-amino-4-imidazolecarboxamide. 1-(5'-Phosphoribosyl)-5-amino-4-(N-succinocarboxamide)-imidazole <=> Fumarate + 1-(5'-Phosphoribosyl)-5-amino-4-imidazolecarboxamide (R04559, EC 4.3.2.2). Catalysed by adenylosuccinate lyase: CL52_10290.
10. 1-(5'-Phosphoribosyl)-5-amino-4-imidazolecarboxamide <=> 1-(5'-Phosphoribosyl)-5-formamido-4-imidazolecarboxamide. 10-Formyltetrahydrofolate + 1-(5'-Phosphoribosyl)-5-amino-4-imidazolecarboxamide <=> Tetrahydrofolate + 1-(5'-Phosphoribosyl)-5-formamido-4-imidazolecarboxamide (R04560, EC 2.1.2.3). Catalysed by phosphoribosylaminoimidazolecarboxamide formyltransferase / IMP cyclohydrolase: purH (CL52_04660).
11. 1-(5'-Phosphoribosyl)-5-formamido-4-imidazolecarboxamide <=> IMP. IMP + H2O <=> 1-(5'-Phosphoribosyl)-5-formamido-4-imidazolecarboxamide (R01127, EC 3.5.4.10). Catalysed by phosphoribosylaminoimidazolecarboxamide formyltransferase / IMP cyclohydrolase: purH.

Valine/isoleucine biosynthesis, pyruvate => valine / 2-oxobutanoate => isoleucine (module M00019, complete in this genome):
1. Pyruvate <=> (S)-2-Acetolactate. (S)-2-Acetolactate + CO2 <=> 2 Pyruvate (R00226, EC 2.2.1.6). Catalysed by acetolactate synthase I/II/III large subunit: CL52_04755; acetolactate synthase I/III small subunit: ilvH (CL52_04760).
2. (S)-2-Acetolactate <=> 3-Hydroxy-3-methyl-2-oxobutanoic acid (R05071, EC 1.1.1.86). Catalysed by ketol-acid reductoisomerase: CL52_04765.
3. 3-Hydroxy-3-methyl-2-oxobutanoic acid => (R)-2,3-Dihydroxy-3-methylbutanoate. (R)-2,3-Dihydroxy-3-methylbutanoate + NADP+ <=> 3-Hydroxy-3-methyl-2-oxobutanoic acid + NADPH + H+ (R04440, EC 1.1.1.86). Catalysed by ketol-acid reductoisomerase: CL52_04765.
  Alternative to steps 2-3: (S)-2-Acetolactate => (R)-2,3-Dihydroxy-3-methylbutanoate. (R)-2,3-Dihydroxy-3-methylbutanoate + NADP+ <=> (S)-2-Acetolactate + NADPH + H+ (R04439, EC 1.1.1.86). Catalysed by ketol-acid reductoisomerase: CL52_04765.
4. (R)-2,3-Dihydroxy-3-methylbutanoate <=> 3-Methyl-2-oxobutanoic acid. (R)-2,3-Dihydroxy-3-methylbutanoate <=> 3-Methyl-2-oxobutanoic acid + H2O (R04441, EC 4.2.1.9). Catalysed by dihydroxy-acid dehydratase: CL52_19265.
5. 3-Methyl-2-oxobutanoic acid <=> L-Valine. L-Valine + 2-Oxoglutarate <=> 3-Methyl-2-oxobutanoic acid + L-Glutamate (R01214, EC 2.6.1.42). Catalysed by branched-chain amino acid aminotransferase: CL52_18500.
